# Cardiolipin Biosynthesis CL(12:0/i-14:0/16:0/20:0) (SMP0193559)

Organism: Homo sapiens
Category: Metabolite Pathway / Metabolic

## Summary
Cardiolipin (CL) is an important component of the inner mitochondrial membrane where it constitutes about 20% of the total lipid composition. It is essential for the optimal function of numerous enzymes that are involved in mitochondrial energy metabolism (Wikipedia). Cardiolipin biosynthesis occurs mainly in the mitochondria, but there also exists an alternative synthesis route for CDP-diacylglycerol that takes place in the endoplasmic reticulum. This second route may supplement this pathway. All membrane-localized enzymes are coloured dark green in the image. First, dihydroxyacetone phosphate (or glycerone phosphate) from glycolysis is used by the cytosolic enzyme glycerol-3-phosphate dehydrogenase [NAD(+)] to synthesize sn-glycerol 3-phosphate. Second, the mitochondrial outer membrane enzyme glycerol-3-phosphate acyltransferase esterifies an acyl-group to the sn-1 position of sn-glycerol 3-phosphate to form 1-acyl-sn-glycerol 3-phosphate (lysophosphatidic acid or LPA). Third, the enzyme 1-acyl-sn-glycerol-3-phosphate acyltransferase converts LPA into phosphatidic acid (PA or 1,2-diacyl-sn-glycerol 3-phosphate) by esterifying an acyl-group to the sn-2 position of the glycerol backbone. PA is then transferred to the inner mitochondrial membrane to continue cardiolipin synthesis. Fourth, magnesium-dependent phosphatidate cytidylyltransferase catalyzes the conversion of PA into CDP-diacylglycerol. Fifth, CDP-diacylglycerol--glycerol-3-phosphate 3-phosphatidyltransferase synthesizes phosphatidylglycerophosphate (PGP). Sixth, phosphatidylglycerophosphatase and protein-tyrosine phosphatase dephosphorylates PGP to form phosphatidylglycerol (PG). Last, cardiolipin synthase catalyzes the synthesis of cardiolipin by transferring a phosphatidyl group from a second CDP-diacylglycerol to PG. It requires a divalent metal cation cofactor.

## Proteins
Glycerol-3-phosphate dehydrogenase [NAD(+)], cytoplasmic (GPD1, P21695); 1-Acyl-sn-glycerol-3-phosphate acyltransferase epsilon (AGPAT5, Q9NUQ2); Phosphatidate cytidylyltransferase 2 (CDS2, O95674); CDP-diacylglycerol--glycerol-3-phosphate 3-phosphatidyltransferase, mitochondrial (PGS1, Q32NB8); Phosphatidylglycerophosphatase and protein-tyrosine phosphatase 1 (PTPMT1, Q8WUK0); Cardiolipin synthase (CRLS1, Q9UJA2); Glycerol-3-phosphate acyltransferase

## Genes in the diagram
GPAM

## Metabolites
CDP-DG(16:0/20:0); Coenzyme A; Cytidine monophosphate; Cytidine triphosphate; Dihydroxyacetone phosphate; Glycerol 3-phosphate; Hydrogen Ion; Isotetradecanoyl-CoA; Lauroyl-CoA; LysoPA(12:0/0:0); NAD; NADH; PG(16:0/16:0); Phosphate; Pyrophosphate; Water

## Reactions among these elements
1. Dihydroxyacetone phosphate + NADH => Glycerol 3-phosphate + NAD; enzyme: Glycerol-3-phosphate dehydrogenase [NAD(+)], cytoplasmic (GPD1)
2. Lauroyl-CoA + Glycerol 3-phosphate => Coenzyme A + LysoPA(12:0/0:0); enzyme: Glycerol-3-phosphate acyltransferase (GPAM), glycerol-3-phosphate acyltransferase

## References
PMID 16678169, PMID 21173190, PMID 22409430, PMID 16460752, PMID 24549054, PMID 7772607, PMID 14702039, PMID 17974005